# Ubiquinone and other terpenoid-quinone biosynthesis - Planctomyces sp. SH-PL14
KEGG pathway pls00130
Organism: Planctomyces sp. SH-PL14 (Prokaryotes > Bacteria > Planctomycetota > Planctomyces)
Projected from a reference pathway through KEGG orthologs, so not all of it need apply to this organism.
Class: Metabolism > Metabolism of cofactors and vitamins

## Menaquinone biosynthesis, futalosine pathway (module M00930, partly present)
(1) Chorismate => 3-[(1-Carboxyvinyl)oxy]benzoate. Chorismate <=> 3-[(1-Carboxyvinyl)oxy]benzoate + H2O (R10666, EC 4.2.1.151). Catalysed by chorismate dehydratase: mqnA (VT03_16110).
(2) 3-[(1-Carboxyvinyl)oxy]benzoate => 6-Amino-6-deoxyfutalosine. S-Adenosyl-L-methionine + 3-[(1-Carboxyvinyl)oxy]benzoate + H2O <=> 6-Amino-6-deoxyfutalosine + L-Methionine + HCO3- (R10667, EC 2.5.1.120). Catalysed by aminodeoxyfutalosine synthase: mqnE_1 (VT03_28800).
(3) 6-Amino-6-deoxyfutalosine => Futalosine. 6-Amino-6-deoxyfutalosine + H2O <=> Futalosine + Ammonia (R10695, EC 3.5.4.40). Catalysed by aminodeoxyfutalosine deaminase: VT03_09770.
(4) Futalosine => Dehypoxanthine futalosine. Reaction R08587. No gene is listed for this step.
(5) Dehypoxanthine futalosine => Cyclic dehypoxanthine futalosine. Dehypoxanthine futalosine + S-Adenosyl-L-methionine <=> Cyclic dehypoxanthine futalosine + 5'-Deoxyadenosine + L-Methionine (R08588, EC 1.21.98.1). Catalysed by cyclic dehypoxanthinyl futalosine synthase: mqnE_2 (VT03_29180).
(6) Cyclic dehypoxanthine futalosine => 1,4-Dihydroxy-6-naphthoate. Cyclic dehypoxanthine futalosine <=> 1,4-Dihydroxy-6-naphthoate + Glycerone (R08589, EC 4.1.99.29). Catalysed by 5,8-dihydroxy-2-naphthoate synthase: mqnD (VT03_25775).

## Further reactions
- 4-Hydroxybenzoate + all-trans-Polyprenyl diphosphate => 4-Hydroxy-3-polyprenylbenzoate. all-trans-Polyprenyl diphosphate + 4-Hydroxybenzoate <=> 4-Hydroxy-3-polyprenylbenzoate + Diphosphate (R05000, EC 2.5.1.39). Catalysed by 4-hydroxybenzoate polyprenyltransferase: ubiA (VT03_02465).
- 2-Methoxy-6-all-trans-polyprenyl-1,4-benzoquinol => 5-Methoxy-2-methyl-3-(all-trans-polyprenyl)benzene-1,4-diol. S-Adenosyl-L-methionine + 2-Methoxy-6-all-trans-polyprenyl-1,4-benzoquinol <=> S-Adenosyl-L-homocysteine + 5-Methoxy-2-methyl-3-(all-trans-polyprenyl)benzene-1,4-diol (R09737, EC 2.1.1.201). Catalysed by demethylmenaquinone methyltransferase / 2-methoxy-6-polyprenyl-1,4-benzoquinol methylase: ubiE_5 (VT03_28860).
- Demethylmenaquinol => Menaquinol. Demethylmenaquinol + S-Adenosyl-L-methionine <=> Menaquinol + S-Adenosyl-L-homocysteine (R09736, EC 2.1.1.163). Catalysed by demethylmenaquinone methyltransferase / 2-methoxy-6-polyprenyl-1,4-benzoquinol methylase: ubiE_5.
- 4-Hydroxy-3-polyprenylbenzoate => 2-Polyprenylphenol. 2-Polyprenylphenol + CO2 <=> 4-Hydroxy-3-polyprenylbenzoate (R04985, EC 4.1.1.98). Catalysed by 4-hydroxy-3-polyprenylbenzoate decarboxylase: VT03_09610, ubiD (VT03_28855); flavin prenyltransferase: VT03_04245.
- Phylloquinol => Vitamin K1 epoxide. Gla protein + Vitamin K1 epoxide + H2O <=> Gla protein precursor + Phylloquinol + CO2 + Oxygen (R05144, EC 4.1.1.90). Catalysed by vitamin K-dependent gamma-carboxylase: VT03_27170.
- Phylloquinone => Phylloquinol. Phylloquinone + NADH + H+ <=> Phylloquinol + NAD+ (R03816, EC 1.6.5.2). Catalysed by NAD(P)H dehydrogenase (quinone): VT03_09375.
- Menaquinol => 2,3-Epoxymenaquinone. 2,3-Epoxymenaquinone + Gla protein + H2O <=> Menaquinol + Gla protein precursor + CO2 + Oxygen (R09991, EC 4.1.1.90). Catalysed by vitamin K-dependent gamma-carboxylase: VT03_27170.
- Menaquinone => Menaquinol. Menaquinone + H+ + NADH <=> Menaquinol + NAD+ (R02964, EC 1.6.5.2). Catalysed by NAD(P)H dehydrogenase (quinone): VT03_09375.
- 2-Polyprenyl-6-methoxy-1,4-benzoquinone + S-Adenosyl-L-methionine <=> 2-Polyprenyl-3-methyl-6-methoxy-1,4-benzoquinone + S-Adenosyl-L-homocysteine (R08774). Catalysed by demethylmenaquinone methyltransferase / 2-methoxy-6-polyprenyl-1,4-benzoquinol methylase: ubiE_5.
